A KEGG organism pathway
Organism: Citrobacter sp. CFNIH10 (Prokaryotes > Bacteria > Enterobacteria > Citrobacter)
Projected from a reference pathway through KEGG orthologs, so not all of it need apply to this organism.

[Reactions]
2-Fluorobenzoate => 2-Fluorocyclohexadiene-cis,cis-1,2-diol-1-carboxylate. 2-Fluorobenzoate + NADH + H+ + Oxygen <=> 2-Fluorocyclohexadiene-cis,cis-1,2-diol-1-carboxylate + NAD+ (R08100, EC 1.14.12.10). Catalysed by benzoate/toluate 1,2-dioxygenase subunit alpha: C2U53_22235; benzoate/toluate 1,2-dioxygenase subunit beta: benB (C2U53_22230); benzoate/toluate 1,2-dioxygenase reductase component: C2U53_22225.
2-Fluorobenzoate => 6-Fluorocyclohexadiene-cis,cis-1,2-diol-1-carboxylate. 2-Fluorobenzoate + NADH + H+ + Oxygen <=> 6-Fluorocyclohexadiene-cis,cis-1,2-diol-1-carboxylate + NAD+ (R08101, EC 1.14.12.10). Catalysed by benzoate/toluate 1,2-dioxygenase subunit alpha: C2U53_22235; benzoate/toluate 1,2-dioxygenase subunit beta: benB; benzoate/toluate 1,2-dioxygenase reductase component: C2U53_22225.
3-Fluorocatechol => 2-Fluoro-cis,cis-muconate. 3-Fluorocatechol + Oxygen <=> 2-Fluoro-cis,cis-muconate (R08114, EC 1.13.11.1). Catalysed by catechol 1,2-dioxygenase: catA (C2U53_22240).
5-Fluoromuconolactone => 2-Maleylacetate. 5-Fluoromuconolactone + H2O <=> 2-Maleylacetate + Hydrofluoric acid (R08120, EC 3.1.1.45). Catalysed by carboxymethylenebutenolidase: C2U53_10340, C2U53_05560.
4-Fluorocatechol => 3-Fluoro-cis,cis-muconate. 4-Fluorocatechol + Oxygen <=> 3-Fluoro-cis,cis-muconate (R08115, EC 1.13.11.1). Catalysed by catechol 1,2-dioxygenase: catA.
3-Fluoro-cis,cis-muconate <=> 4-Fluoromuconolactone (R08116, EC 5.5.1.1). Catalysed by muconate cycloisomerase: C2U53_22250.
4-Fluoromuconolactone => 2-Maleylacetate. 4-Fluoromuconolactone + H2O <=> 2-Maleylacetate + Hydrofluoric acid (R08121, EC 3.1.1.45). Catalysed by carboxymethylenebutenolidase: C2U53_10340, C2U53_05560.
3-Fluorobenzoate => 3-Fluorocyclohexadiene-cis,cis-1,2-diol-1-carboxylate. 3-Fluorobenzoate + NADH + Oxygen + H+ <=> 3-Fluorocyclohexadiene-cis,cis-1,2-diol-1-carboxylate + NAD+ (R08108, EC 1.14.12.10). Catalysed by benzoate/toluate 1,2-dioxygenase subunit alpha: C2U53_22235; benzoate/toluate 1,2-dioxygenase subunit beta: benB; benzoate/toluate 1,2-dioxygenase reductase component: C2U53_22225.
3-Fluorocyclohexadiene-cis,cis-1,2-diol-1-carboxylate => 3-Fluorocatechol. 3-Fluorocyclohexadiene-cis,cis-1,2-diol-1-carboxylate + NAD+ <=> 3-Fluorocatechol + NADH + CO2 + H+ (R08111, EC 1.3.1.25). Catalysed by dihydroxycyclohexadiene carboxylate dehydrogenase: benD (C2U53_22220).
3-Fluorobenzoate => 5-Fluorocyclohexadiene-cis,cis-1,2-diol-1-carboxylate. 3-Fluorobenzoate + NADH + H+ + Oxygen <=> 5-Fluorocyclohexadiene-cis,cis-1,2-diol-1-carboxylate + NAD+ (R08109, EC 1.14.12.10). Catalysed by benzoate/toluate 1,2-dioxygenase subunit alpha: C2U53_22235; benzoate/toluate 1,2-dioxygenase subunit beta: benB; benzoate/toluate 1,2-dioxygenase reductase component: C2U53_22225.
5-Fluorocyclohexadiene-cis,cis-1,2-diol-1-carboxylate => 4-Fluorocatechol. 5-Fluorocyclohexadiene-cis,cis-1,2-diol-1-carboxylate + NAD+ <=> 4-Fluorocatechol + NADH + CO2 + H+ (R08112, EC 1.3.1.25). Catalysed by dihydroxycyclohexadiene carboxylate dehydrogenase: benD.
4-Fluorobenzoate => 4-Fluorocyclohexadiene-cis,cis-1,2-diol-1-carboxylate. 4-Fluorobenzoate + NADH + H+ + Oxygen <=> 4-Fluorocyclohexadiene-cis,cis-1,2-diol-1-carboxylate + NAD+ (R08110, EC 1.14.12.10). Catalysed by benzoate/toluate 1,2-dioxygenase subunit alpha: C2U53_22235; benzoate/toluate 1,2-dioxygenase subunit beta: benB; benzoate/toluate 1,2-dioxygenase reductase component: C2U53_22225.
4-Fluorocyclohexadiene-cis,cis-1,2-diol-1-carboxylate => 4-Fluorocatechol. 4-Fluorocyclohexadiene-cis,cis-1,2-diol-1-carboxylate + NAD+ <=> 4-Fluorocatechol + NADH + CO2 + H+ (R08113, EC 1.3.1.25). Catalysed by dihydroxycyclohexadiene carboxylate dehydrogenase: benD.

The pathway described above: Fluorobenzoate degradation - Citrobacter sp. CFNIH10
KEGG pathway cir00364
Class: Metabolism > Xenobiotics biodegradation and metabolism
